Path2Models BMID000000142569: Biotin metabolism
Organism: Streptococcus suis A7
8 reactions and 5 genes.
The model assigns no subsystems; reactions are grouped by the KEGG pathway of their KEGG reaction, so a group may be only a fragment of its pathway. Arrows are two-way because the pipeline did not curate directions.

- H(+) + AMP + Holo-[carboxylase] <-> biotinyl-5'-AMP + Apo-[carboxylase] in the intracellular. Biotinyl-5'-AMP:apo-[carboxylase] ligase (AMP-forming) (EC 6.3.4.10, 6.3.4.11, 6.3.4.15, 6.3.4.9), encoded by SSUA7_1457.
- H(+) + ATP + biotin <-> diphosphate(3-) + biotinyl-5'-AMP in the intracellular. biotin:CoA ligase (AMP-forming) (EC 6.2.1.11, 6.3.4.10, 6.3.4.11, 6.3.4.15, 6.3.4.9), encoded by SSUA7_1457.
- H(+) + NADPH + 3-Ketoglutaryl-[acp] methyl ester <-> NADP(+) + 3-Hydroxyglutaryl-[acp] methyl ester in the intracellular. 3-hydroxyglutaryl-[acp]-methyl-ester:NADP+ oxidoreductase (EC 1.1.1.100), encoded by SSUA7_1419 or SSUA7_1624.
- H2O + Enoylglutaryl-[acp] methyl ester <-> 3-Hydroxyglutaryl-[acp] methyl ester in the intracellular. 3-hydroxyglutaryl-[acp]-methyl-ester hydro-lyase (EC 4.2.1.59), encoded by SSUA7_1621.
- H(+) + NADPH + 3-Ketopimeloyl-[acp] methyl ester <-> NADP(+) + 3-Hydroxypimeloyl-[acp] methyl ester in the intracellular. 3-hydroxypimeloyl-[acp]-methyl-ester:NADP+ oxidoreductase (EC 1.1.1.100), encoded by SSUA7_1419 or SSUA7_1624.
- H2O + Enoylpimeloyl-[acp] methyl ester <-> 3-Hydroxypimeloyl-[acp] methyl ester in the intracellular. 3-hydroxypimeloyl-[acp]-methyl-ester hydro-lyase (EC 4.2.1.59), encoded by SSUA7_1621.
- CO(2) + holo-[acyl-carrier protein] + 3-Ketopimeloyl-[acp] methyl ester <-> carboxyacetyl-[acyl-carrier protein] + Glutaryl-[acp] methyl ester in the intracellular. glutaryl-[acp]-methyl-ester:malonyl-[acyl-carrier protein] C-acyltransferase (decarboxylating) (EC 2.3.1.179, 2.3.1.41), encoded by SSUA7_1623.
- CO(2) + holo-[acyl-carrier protein] + 3-Ketoglutaryl-[acp] methyl ester <-> carboxyacetyl-[acyl-carrier protein] + Malonyl-[acp] methyl ester in the intracellular. malonyl-[acyl-carrier protein]-methyl-ester:malonyl-[acyl-carrier protein] C-acyltransferase (EC 2.3.1.179, 2.3.1.41), encoded by SSUA7_1623.

Genes: SSUA7_1457, SSUA7_1419, SSUA7_1624, SSUA7_1621, SSUA7_1623